Glycine, serine, alanine, and threonine metabolism in Oxalobacter formigenes HOxBLS
Subsystem of AGORA 1.03 Oxalobacter formigenes HOxBLS, a genome-scale metabolic model of Oxalobacter formigenes HOxBLS. It holds 15 reactions and 14 genes.

reaction | equation | compartment | EC | gene rule | PMID
AOBUTDs: L-2-amino-3-oxobutanoate decarboxylation (spontaneous) | L-2-amino-3-oxobutanoic acid + H+ -> ammonioacetone + CO2 | cytosol | 1.1.1.381 | - | -
ASPKi: aspartate kinase, irreversible | L-aspartate(1-) + ATP -> 4-Phospho-L-aspartate + ADP | cytosol | - | 556268.6.peg.54 | -
ASAD: aspartate-semialdehyde dehydrogenase | L-Aspartate 4-semialdehyde + NADP+ + phosphate <-> 4-Phospho-L-aspartate + H+ + NADPH | cytosol | 1.2.1.11 | 556268.6.peg.1690 | -
HSDx: homoserine dehydrogenase (NADH) | L-homoserine + NAD+ <-> L-Aspartate 4-semialdehyde + H+ + NADH | cytosol | - | 556268.6.peg.2321 | -
HSDy: homoserine dehydrogenase (NADPH) | L-homoserine + NADP+ <-> L-Aspartate 4-semialdehyde + H+ + NADPH | cytosol | 1.1.1.3 | 556268.6.peg.2321 | -
HSK: homoserine kinase | ATP + L-homoserine -> ADP + H+ + O-phosphonato-L-homoserine(2-) | cytosol | 2.7.1.39 | 556268.6.peg.2230 or 556268.6.peg.2428 | -
THRS: Threonine Synthase | H2O + O-phosphonato-L-homoserine(2-) -> phosphate + L-threonine | cytosol | 4.2.3.1 | 556268.6.peg.1389 | -
THRD_L: L-Threonine Deaminase | L-threonine -> 2-Oxobutanoate + Ammonium | cytosol | 4.3.1.19 | 556268.6.peg.2436 | -
PGCDr: 3-Phospho-D-glycerateNAD+ 2-oxidoreductase | 3-Phospho-D-glycerate + NAD+ <-> 3-phosphonatooxypyruvate(3-) + H+ + NADH | cytosol | - | 556268.6.peg.2005 or 556268.6.peg.2283 | -
PSERT: Phosphoserine Transaminase | 3-phosphonatooxypyruvate(3-) + L-glutamate(1-) -> 2-Oxoglutarate + O-Phospho-L-serine | cytosol | 2.6.1.52 | 556268.6.peg.2652 | -
PSP_L: Phosphoserine Phosphatase (L-Serine) | H2O + O-Phospho-L-serine -> phosphate + L-serine | cytosol | 3.1.3.3 | 556268.6.peg.1887 | -
GHMT2r: Glycine Hydroxymethyltransferase, Reversible | L-serine + 5,6,7,8-Tetrahydrofolate <-> Glycine + H2O + 5,10-Methylenetetrahydrofolate | cytosol | 2.1.2.1 | 556268.6.peg.2166 | -
SPTc: serine-pyruvate aminotransferase | pyruvate + L-serine <-> L-alanine + 3-hydroxypyruvate | cytosol | 2.6.1.51 | 556268.6.peg.2859 | -
GLYD: glycerate dehydrogenase | H+ + 3-hydroxypyruvate + NADH <-> D-glycerate + NAD+ | cytosol | - | 556268.6.peg.2175 | -
GLYDy: Glycerate dehydrogenase (NADP) | H+ + 3-hydroxypyruvate + NADPH <-> D-glycerate + NADP+ | cytosol | - | 556268.6.peg.2175 | -